Riboflavin metabolism in Pseudomonas rhizosphaerae
Subsystem of KBase model GCF_000761155.1, a genome-scale metabolic model of Pseudomonas rhizosphaerae. It holds 9 reactions and 8 genes.
The model file names no subsystems; reactions are grouped by the subsystem or pathway that their identifiers have in BiGG, VMH, KEGG or MetaCyc, so a group may be only a fragment of its pathway.

- D-Ribulose5-phosphate => Formate + H+ + 3-4-dihydroxy-2-butanone4-phosphate in the cytosol. D-ribulose 5-phosphate formate-lyase (L-3,4-dihydroxybutan-2-one 4-phosphate-forming) (EC 4.1.99.12), encoded by LT40_RS18580 and LT40_RS18610 and LT40_RS11630.
- 4--1-D-Ribitylamino-5-aminouracil + 3-4-dihydroxy-2-butanone4-phosphate <=> 2 H2O + Phosphate + H+ + 6-7-Dimethyl-8--1-D-ribityllumazine in the cytosol. 5-amino-6-(D-ribitylamino)uracil butanedionetransferase (EC 2.5.1.78), encoded by LT40_RS01120 and LT40_RS18585.
- H+ + 2 6-7-Dimethyl-8--1-D-ribityllumazine => Riboflavin + 4--1-D-Ribitylamino-5-aminouracil in the cytosol. 6,7-Dimethyl-8-(1-D-ribityl)lumazine:6,7-dimethyl-8-(1-D-ribityl)lumazine 2,3-butanediyltransferase (EC 2.5.1.9), encoded by LT40_RS18575.
- ATP + Riboflavin <=> ADP + FMN + H+ in the cytosol. ATP:riboflavin 5'-phosphotransferase (EC 2.7.1.26), encoded by LT40_RS19445.
- ATP + FMN => PPi + FAD in the cytosol. ATP:FMN adenylyltransferase (EC 2.7.7.2), encoded by LT40_RS19445.
- 3 H2O + GTP => PPi + Formate + 3 H+ + 2,5-Diamino-6-(5'-phosphoribosylamino)-4-pyrimidineone in the cytosol. GTP 7,8-8,9-dihydrolase (diphosphate-forming) (EC 3.5.4.25), encoded by LT40_RS18580 and LT40_RS18610 and LT40_RS11630.
- H2O + H+ + 2,5-Diamino-6-(5'-phosphoribosylamino)-4-pyrimidineone => NH3 + 5-Amino-6--5-phosphoribosylaminouracil in the cytosol. 2,5-Diamino-6-hydroxy-4-(5-phosphoribosylamino)-pyrimidine 2-aminohydrolase (EC 3.5.4.26), encoded by LT40_RS18570.
- NADP + 5-Amino-6--5-phosphoribitylaminouracil <=> NADPH + H+ + 5-Amino-6--5-phosphoribosylaminouracil in the cytosol. 5-amino-6-(5-phosphoribitylamino)uracil:NADP+ 1'-oxidoreductase (EC 1.1.1.193), encoded by LT40_RS18570.
- H2O + 5-Amino-6--5-phosphoribitylaminouracil => Phosphate + 4--1-D-Ribitylamino-5-aminouracil in the cytosol. pyrimidine phosphatase (EC 3.1.3.-, 3.1.3.104), no gene assigned.

Genes: LT40_RS18580, LT40_RS18610, LT40_RS11630, LT40_RS19445, LT40_RS01120, LT40_RS18585, LT40_RS18575, LT40_RS18570